2026098.4 (emmamglass/Gardnerella_Pangenome): genome-scale metabolic model of Bifidobacteriaceae bacterium NR026
File 2026098.4.sbml in the GitHub repository emmamglass/Gardnerella_Pangenome.

The model has 753 reactions, 848 metabolites and 463 genes. Metabolites by compartment: cytosol 803, extracellular 45.
The model file names no subsystems; reactions are grouped by the subsystem or pathway that their identifiers have in BiGG, VMH, KEGG or MetaCyc, so a group may be only a fragment of its pathway.

Subsystems (reactions, genes):
- Reactions with no subsystem: 91, 64
- Purine metabolism: 66, 75
- Exchange and demand reactions: 46, 0
- Transport: 42, 0
- Pyrimidine metabolism: 38, 57
- Fatty acid biosynthesis: 36, 7
- Aminoacyl-tRNA biosynthesis: 20, 24
- Glycolysis / Gluconeogenesis: 19, 22
- Metabolism of xenobiotics by cytochrome P450: 19, 1
- Starch and sucrose metabolism: 15, 19
- Cysteine and methionine metabolism: 15, 16
- Arginine and proline metabolism: 15, 12
- One carbon pool by folate: 14, 9
- Amino sugar and nucleotide sugar metabolism: 13, 10
- Pentose phosphate pathway: 13, 16
- Porphyrin and chlorophyll metabolism: 12, 14
- Phenylalanine, tyrosine and tryptophan biosynthesis: 12, 15
- Folate biosynthesis: 12, 6
- Glycine, serine and threonine metabolism: 11, 12
- Alanine, aspartate and glutamate metabolism: 10, 13
- Biosynthesis of unsaturated fatty acids: 10, 1
- Nicotinate and nicotinamide metabolism: 10, 14
- Terpenoid backbone biosynthesis: 10, 7
- Peptidoglycan biosynthesis: 8, 12
- Pantothenate and CoA biosynthesis: 8, 7
- Fructose and mannose metabolism: 7, 7
- Ubiquinone and other terpenoid-quinone biosynthesis: 7, 4
- Thiamine metabolism: 6, 4
- Selenocompound metabolism: 6, 16
- Galactose metabolism: 6, 10
- Streptomycin biosynthesis: 6, 6
- Phenylalanine metabolism: 6, 9
- Drug metabolism - other enzymes: 6, 4
- Glycerolipid metabolism: 5, 8
- Propanoate metabolism: 5, 6
- Tyrosine metabolism: 5, 4
- Riboflavin metabolism: 5, 4
- Inositol phosphate metabolism: 5, 1
- Vitamin B6 metabolism: 4, 4
- Glycerophospholipid metabolism: 4, 5
- Pyruvate metabolism: 4, 4
- Limonene and pinene degradation: 4, 1
- Valine, leucine and isoleucine degradation: 4, 3
- Fatty acid elongation: 3, 2
- Lysine biosynthesis: 3, 5
- Carbon fixation in photosynthetic organisms: 3, 4
- Valine, leucine and isoleucine biosynthesis: 3, 4
- D-Glutamine and D-glutamate metabolism: 3, 5
- Aminobenzoate degradation: 3, 3
- Nitrogen metabolism: 3, 6
- Glyoxylate and dicarboxylate metabolism: 3, 4
- Tryptophan metabolism: 3, 3
- Sphingolipid metabolism: 3, 4
- Pentose and glucuronate interconversions: 2, 3
- Citrate cycle (TCA cycle): 2, 3
- Biotin metabolism: 2, 2
- Taurine and hypotaurine metabolism: 2, 2
- Chloroalkane and chloroalkene degradation: 2, 3
- Naphthalene degradation: 2, 1
- Fatty Acid Degradation: 2, 2
- Butanoate metabolism: 2, 2
- Cyanoamino acid metabolism: 2, 1
- D-Alanine metabolism: 2, 3
- Methane metabolism: 2, 2
- Glutathione metabolism: 2, 1
- yersiniabactin biosynthesis: 2, 0
- Chlorocyclohexane and chlorobenzene degradation: 1, 1
- cyanate degradation: 1, 1
- Sulfur metabolism: 1, 1
- Caprolactam degradation: 1, 1
- Synthesis and degradation of ketone bodies: 1, 1
- N-Glycan biosynthesis: 1, 1
- molybdenum cofactor biosynthesis: 1, 2
- Phenylpropanoid biosynthesis: 1, 1
- Styrene degradation: 1, 2
- Zeatin biosynthesis: 1, 1
- lactose degradation II: 1, 1
- Steroid hormone biosynthesis: 1, 1
- Biosynthesis of ansamycins: 1, 2
- superpathway of seleno-compound metabolism: 1, 2
- Glycosphingolipid biosynthesis - ganglio series: 1, 1
- Butirosin and neomycin biosynthesis: 1, 1
- Histidine metabolism: 1, 1
- Drug metabolism - cytochrome P450: 1, 1
- Ascorbate and aldarate metabolism: 1, 1
- S-methyl-5'-thioadenosine degradation III: 1, 2
- Nitrotoluene degradation: 1, 1
- enterobacterial common antigen biosynthesis: 1, 1
- oleate biosynthesis III (cyanobacteria): 1, 0
- sulfur oxidation II (Fe+3-dependent): 1, 0
- hydrogen sulfide biosynthesis II (mammalian): 1, 0
- indolmycin biosynthesis: 1, 0
- pyridoxal 5'-phosphate biosynthesis II: 1, 0
- Steroid biosynthesis: 1, 0
- assimilatory sulfate reduction II: 1, 0
- superpathway of indole-3-acetate conjugate biosynthesis: 1, 0
- superpathway of chorismate metabolism: 1, 0
- superpathway of coenzyme A biosynthesis III (mammals): 1, 0
- lovastatin biosynthesis: 1, 0
- sulfide oxidation IV (metazoa): 1, 0
- superpathway of phospholipid biosynthesis I (bacteria): 1, 0
- nitrogen fixation I (ferredoxin): 1, 0
- hydrogen production I: 1, 0

Biomass reaction Biomass Reaction: 0.4 Protein biosynthesis + 0.15 RNA transcription + 0.05 DNA replication + 0.05 Lipid + 0.2 Cofactor Pool + 20 H2O + 20 ATP => Biomass + 20 ADP + 20 Phosphate